One subsystem of AGORA 1.03 Bacteroides sp. 2_1_7, a genome-scale metabolic model of Bacteroides sp. 2_1_7: 3 reactions and 2 genes.

- Guanine + 5-Phospho-alpha-D-ribose 1-diphosphate → GMP + Diphosphate in the cytosol. Guanine Phosphoribosyltransferase (EC 2.4.2.22, 2.4.2.7, 2.4.2.8), encoded by 457388.5.peg.1974.
- Hypoxanthine + 5-Phospho-alpha-D-ribose 1-diphosphate → IMP + Diphosphate in the cytosol. Hypoxanthine Phosphoribosyltransferase (Hypoxanthine) (EC 2.4.2.8), encoded by 457388.5.peg.1974.
- 5-Phospho-alpha-D-ribose 1-diphosphate + uracil → Diphosphate + UMP in the cytosol. uracil phosphoribosyltransferase (EC 2.4.2.9), encoded by 457388.5.peg.1194.

Subsystem: Nucleotide salvage pathway